Leaf33 (apachecolab/GEM-Generation-Pipeline): Arginine and Proline Metabolism
Organism: an organism or community that the file does not name
12 reactions and 7 genes.

reaction | equation | compartment | EC | gene rule | PMID
5'-deoxyadenosine nuclosidase | 5'-Deoxyadenosine + H_2O → 5'-deoxyribose + Adenine | cytosol | - | WP_056423935.1 | -
Acetylornithine transaminase | N2-Acetyl-L-ornithine + 2-Oxoglutarate ⇌ N-Acetyl-L-glutamate 5-semialdehyde + L-Glutamate | cytosol | 2.6.1.11 | WP_235523973.1 | -
Glutamate 5-kinase | ATP + L-Glutamate → ADP + L-Glutamate 5-phosphate | cytosol | 2.7.2.11 | WP_056426079.1 | -
Ornithine transaminase | 2-Oxoglutarate + Ornithine ⇌ L-Glutamate 5-semialdehyde + L-Glutamate | cytosol | 2.6.1.13 | WP_235523973.1 | -
Ornithine transacetylase | N2-Acetyl-L-ornithine + L-Glutamate ⇌ N-Acetyl-L-glutamate + Ornithine | cytosol | 2.3.1.35 | WP_056425484.1 | -
Acetylglutamate kinase | N-Acetyl-L-glutamate + ATP → N-Acetyl-L-glutamyl 5-phosphate + ADP | cytosol | 2.7.2.8 | WP_056421879.1 | -
Agmatine deaminase | Agmatine + H_2O → N-Carbamoylputrescine + Ammonium | cytosol | 3.5.3.12 | WP_056423090.1 | -
2-dehydro-3-deoxy-phosphogluconate aldolase | 4 Hydroxy 2 oxoglutarate ⇌ Glyoxylate + Pyruvate | cytosol | 4.1.3.16, 4.1.3.42 | - | -
Methylthioadenosine nucleosidase | 5-Methylthioadenosine + H_2O → 5-Methylthio-D-ribose + Adenine | cytosol | 3.2.2.16, 3.2.2.9 | WP_056423935.1 | -
5-methylthioribose kinase | 5-Methylthio-D-ribose + ATP → 5-Methylthio-5-deoxy-D-ribose 1-phosphate + ADP + H+ | cytosol | 2.7.1.100 | - | -
Proline dehydrogenase (q8) | L-Proline + Ubiquinone-8 → 1-Pyrroline-5-carboxylate + H+ + Ubiquinol-8 | cytosol | - | WP_056427758.1 | -
PROR | L-Proline ⇌ H+ + D-Proline | cytosol | - | - | -

Genes: WP_056423935.1, WP_056421879.1, WP_235523973.1, WP_056423090.1, WP_056426079.1, WP_056425484.1, WP_056427758.1